KBase model GCF_000196135.1: Glyoxylate and dicarboxylate metabolism
Organism: Wolinella succinogenes DSM 1740
4 reactions and 9 genes.
The model file names no subsystems; reactions are grouped by the subsystem or pathway that their identifiers have in BiGG, VMH, KEGG or MetaCyc, so a group may be only a fragment of its pathway.

1. (R,R)-tartrate hydro-lyase (oxaloacetate-forming) (rxn00245_c0), EC 4.2.1.32
   Tartrate → H2O + Oxaloacetate  (cytosol)
   Genes: (WS_RS07245 and WS_RS08315) or (WS_RS08310 and WS_RS07250)

2. 10-Formyltetrahydrofolate amidohydrolase (rxn00691_c0), EC 3.5.1.10
   H2O + 10-Formyltetrahydrofolate → Formate + H+ + Tetrahydrofolate  (cytosol)
   Genes: WS_RS07025

3. Formate:NAD+ oxidoreductase (rxn00371_c0), EC 1.17.1.9, 1.2.1.2
   NAD + Formate → NADH + CO2  (cytosol)
   Genes: WS_RS02825 or (WS_RS00135 and WS_RS04020 and WS_RS05505)

4. glycine synthase (rxn00908_c0), EC 1.4.4.2, 1.8.1.4, 2.1.2.10
   NAD + Glycine + Tetrahydrofolate → NADH + CO2 + NH3 + 5-10-Methylenetetrahydrofolate  (cytosol)